# Microbial metabolism in diverse environments - Glaesserella parasuis ZJ0906
KEGG pathway hpaz01120
Organism: Glaesserella parasuis ZJ0906 (Prokaryotes > Bacteria > other Gammaproteobacteria > Glaesserella)
Projected from a reference pathway through KEGG orthologs, so not all of it need apply to this organism.
Class: Pathway map

[Pentose phosphate pathway (Pentose phosphate cycle) (module M00004, complete in this genome)]
Step 1: beta-D-Glucose 6-phosphate <=> D-Glucono-1,5-lactone 6-phosphate. beta-D-Glucose 6-phosphate + NADP+ <=> D-Glucono-1,5-lactone 6-phosphate + NADPH + H+ (R02736, EC 1.1.1.363, 1.1.1.49). Catalysed by glucose-6-phosphate 1-dehydrogenase: K756_02465. Alternatively: beta-D-Glucose 6-phosphate + NAD+ <=> D-Glucono-1,5-lactone 6-phosphate + NADH + H+ (R10907, EC 1.1.1.363). Catalysed by glucose-6-phosphate 1-dehydrogenase: K756_02465.
Step 2: D-Glucono-1,5-lactone 6-phosphate <=> 6-Phospho-D-gluconate. D-Glucono-1,5-lactone 6-phosphate + H2O <=> 6-Phospho-D-gluconate (R02035, EC 3.1.1.31). Catalysed by 6-phosphogluconolactonase: K756_02470.
Step 3: 6-Phospho-D-gluconate <=> D-Ribulose 5-phosphate. 6-Phospho-D-gluconate + NADP+ <=> D-Ribulose 5-phosphate + CO2 + NADPH + H+ (R01528, EC 1.1.1.44). Catalysed by 6-phosphogluconate dehydrogenase: K756_02495. Alternatively: 6-Phospho-D-gluconate + NAD+ <=> D-Ribulose 5-phosphate + CO2 + NADH + H+ (R10221, EC 1.1.1.343). Catalysed by 6-phosphogluconate dehydrogenase: K756_02495.
Step 4: D-Ribulose 5-phosphate <=> D-Xylulose 5-phosphate (R01529, EC 5.1.3.1). Catalysed by ribulose-phosphate 3-epimerase: K756_11960.
Step 5: From the product of step 3: D-Ribulose 5-phosphate <=> D-Ribose 5-phosphate. D-Ribose 5-phosphate <=> D-Ribulose 5-phosphate (R01056, EC 5.3.1.6). Catalysed by ribose 5-phosphate isomerase A: K756_01560.
Step 6: D-Ribose 5-phosphate + D-Xylulose 5-phosphate <=> Sedoheptulose 7-phosphate + D-Glyceraldehyde 3-phosphate. Sedoheptulose 7-phosphate + D-Glyceraldehyde 3-phosphate <=> D-Ribose 5-phosphate + D-Xylulose 5-phosphate (R01641, EC 2.2.1.1). Catalysed by transketolase: K756_02215.
Step 7: Sedoheptulose 7-phosphate + D-Glyceraldehyde 3-phosphate <=> D-Erythrose 4-phosphate + D-Fructose 6-phosphate (R08575, EC 2.2.1.2). Catalysed by transaldolase: K756_01605.
Step 8: D-Erythrose 4-phosphate + D-Xylulose 5-phosphate <=> D-Fructose 6-phosphate + D-Glyceraldehyde 3-phosphate. D-Fructose 6-phosphate + D-Glyceraldehyde 3-phosphate <=> D-Erythrose 4-phosphate + D-Xylulose 5-phosphate (R01067, EC 2.2.1.1). Catalysed by transketolase: K756_02215.
Step 9: D-Fructose 6-phosphate <=> alpha-D-Glucose 6-phosphate. alpha-D-Glucose 6-phosphate <=> D-Fructose 6-phosphate (R13199, EC 5.3.1.9). Catalysed by glucose-6-phosphate isomerase: pgi (K756_00760).
Step 10: alpha-D-Glucose 6-phosphate <=> beta-D-Glucose 6-phosphate (R02739, EC 5.1.3.15, 5.3.1.9). Catalysed by glucose-6-phosphate 1-epimerase: K756_02640; glucose-6-phosphate isomerase: pgi.

[Phosphate acetyltransferase-acetate kinase pathway, acetyl-CoA => acetate (module M00579, complete in this genome)]
Step 1: Acetyl-CoA <=> Acetyl phosphate. Acetyl-CoA + Orthophosphate <=> CoA + Acetyl phosphate (R00230, EC 2.3.1.8). Catalysed by phosphate acetyltransferase: K756_04460.
Step 2: Acetyl phosphate <=> Acetate. ATP + Acetate <=> ADP + Acetyl phosphate (R00315, EC 2.7.2.1). Catalysed by acetate kinase: K756_04465.

[CAM (Crassulacean acid metabolism), dark (module M00168, complete in this genome)]
Step 1: Phosphoenolpyruvate + CO2 <=> Oxaloacetate. Orthophosphate + Oxaloacetate <=> H2O + Phosphoenolpyruvate + CO2 (R00345, EC 4.1.1.31). Catalysed by phosphoenolpyruvate carboxylase: K756_04740.
Step 2: Oxaloacetate <=> (S)-Malate. (S)-Malate + NAD+ <=> Oxaloacetate + NADH + H+ (R00342, EC 1.1.1.37). Catalysed by malate dehydrogenase: K756_02245.

[Reductive pentose phosphate cycle (Calvin cycle) (module M00165, partly present)]
Step 1: CO2 + D-Ribulose 1,5-bisphosphate <=> 3-Phospho-D-glycerate. Reaction R00024. No gene is listed for this step.
Step 2: 3-Phospho-D-glycerate <=> 3-Phospho-D-glyceroyl phosphate. ATP + 3-Phospho-D-glycerate <=> ADP + 3-Phospho-D-glyceroyl phosphate (R01512, EC 2.7.2.3). Catalysed by phosphoglycerate kinase: pgk (K756_08035).
Step 3: 3-Phospho-D-glyceroyl phosphate <=> D-Glyceraldehyde 3-phosphate. D-Glyceraldehyde 3-phosphate + Orthophosphate + NAD+ <=> 3-Phospho-D-glyceroyl phosphate + NADH + H+ (R01061, EC 1.2.1.12). Catalysed by glyceraldehyde 3-phosphate dehydrogenase (phosphorylating): gapA (K756_07165).
Step 4: D-Glyceraldehyde 3-phosphate <=> Glycerone phosphate (R01015, EC 5.3.1.1). Catalysed by triosephosphate isomerase (TIM): tpiA (K756_11690).
Step 5: D-Glyceraldehyde 3-phosphate + Glycerone phosphate <=> D-Fructose 1,6-bisphosphate. D-Fructose 1,6-bisphosphate <=> Glycerone phosphate + D-Glyceraldehyde 3-phosphate (R01068, EC 4.1.2.13). Catalysed by fructose-bisphosphate aldolase, class II: K756_08030.
Step 6: D-Fructose 1,6-bisphosphate <=> D-Fructose 6-phosphate. D-Fructose 1,6-bisphosphate + H2O <=> D-Fructose 6-phosphate + Orthophosphate (R00762, EC 3.1.3.11). Catalysed by fructose-1,6-bisphosphatase II: glpX (K756_05200); fructose-1,6-bisphosphatase I: K756_00660.
Step 7: D-Fructose 6-phosphate + D-Glyceraldehyde 3-phosphate <=> D-Erythrose 4-phosphate + D-Xylulose 5-phosphate. Reaction R01067 (K756_02215), as in step 8 of module M00004.
Step 8: D-Erythrose 4-phosphate + Glycerone phosphate <=> Sedoheptulose 1,7-bisphosphate. Sedoheptulose 1,7-bisphosphate <=> Glycerone phosphate + D-Erythrose 4-phosphate (R01829, EC 4.1.2.13). Catalysed by fructose-bisphosphate aldolase, class II: K756_08030.
Step 9: From the product of step 7: D-Erythrose 4-phosphate + D-Fructose 6-phosphate <=> Sedoheptulose 7-phosphate + D-Glyceraldehyde 3-phosphate. Reaction R08575 (K756_01605), as in step 7 of module M00004.
Step 10: From the product of step 8: Sedoheptulose 1,7-bisphosphate <=> Sedoheptulose 7-phosphate. Reaction R01845. No gene is listed for this step.
Step 11: Sedoheptulose 7-phosphate + D-Glyceraldehyde 3-phosphate <=> D-Ribose 5-phosphate + D-Xylulose 5-phosphate. Reaction R01641 (K756_02215), as in step 6 of module M00004.
Step 12: D-Ribose 5-phosphate <=> D-Ribulose 5-phosphate. Reaction R01056 (K756_01560), as in step 5 of module M00004.
Step 13: From the product of step 11: D-Xylulose 5-phosphate <=> D-Ribulose 5-phosphate. Reaction R01529 (K756_11960), as in step 4 of module M00004.
Step 14: D-Ribulose 5-phosphate <=> D-Ribulose 1,5-bisphosphate. Reaction R01523. No gene is listed for this step.

[Reductive citrate cycle (Arnon-Buchanan cycle) (module M00173, partly present)]
Step 1: Acetyl-CoA <=> Pyruvate. Reaction R01196 or R10866. No gene is listed for this step.
Step 2: Pyruvate <=> Phosphoenolpyruvate. Reaction R00199 or R00206. No gene is listed for this step.
Step 3: Phosphoenolpyruvate <=> Oxaloacetate. Reaction R00345 (K756_04740), as in step 1 of module M00168.
Step 4: Oxaloacetate <=> (S)-Malate. Reaction R00342 (K756_02245), as in step 2 of module M00168.
Step 5: (S)-Malate <=> Fumarate. (S)-Malate <=> Fumarate + H2O (R01082, EC 4.2.1.2). Catalysed by fumarate hydratase, class II: fumC (K756_10950).
Step 6: Fumarate <=> Succinate. Quinone + Succinate <=> Hydroquinone + Fumarate (R02164, EC 1.3.5.1). Catalysed by succinate dehydrogenase flavoprotein subunit: K756_07135; succinate dehydrogenase iron-sulfur subunit: K756_07130; succinate dehydrogenase subunit C: K756_07125; succinate dehydrogenase subunit D: K756_07120.
Step 7: Succinate <=> Succinyl-CoA. ATP + Succinate + CoA <=> ADP + Orthophosphate + Succinyl-CoA (R00405, EC 6.2.1.5). Catalysed by succinyl-CoA synthetase alpha subunit: K756_05855; succinyl-CoA synthetase beta subunit: sucC (K756_05850).
Step 8: Succinyl-CoA <=> 2-Oxoglutarate. Reaction R01197. No gene is listed for this step.
Step 9: 2-Oxoglutarate <=> Isocitrate. Isocitrate + NADP+ <=> 2-Oxoglutarate + CO2 + NADPH + H+ (R00267, EC 1.1.1.42). Catalysed by isocitrate dehydrogenase: K756_07300.
Step 10: Isocitrate <=> cis-Aconitate. Isocitrate <=> cis-Aconitate + H2O (R01900, EC 4.2.1.3). Catalysed by aconitate hydratase 2 / 2-methylisocitrate dehydratase: K756_07295.
Step 11: cis-Aconitate <=> Citrate. Citrate <=> cis-Aconitate + H2O (R01325, EC 4.2.1.3). Catalysed by aconitate hydratase 2 / 2-methylisocitrate dehydratase: K756_07295.
Step 12: Citrate <=> (3S)-Citryl-CoA. Reaction R01322. No gene is listed for this step.
Step 13: (3S)-Citryl-CoA <=> Oxaloacetate + Acetyl-CoA. Reaction R00354. No gene is listed for this step.

[Formaldehyde assimilation, serine pathway (module M00346, partly present)]
Step 1: Glycine <=> L-Serine. 5,10-Methylenetetrahydrofolate + Glycine + H2O <=> Tetrahydrofolate + L-Serine (R00945, EC 2.1.2.1). Catalysed by glycine hydroxymethyltransferase: glyA (K756_04630).
Step 2: L-Serine <=> Hydroxypyruvate. Reaction R00588. No gene is listed for this step.
Step 3: Hydroxypyruvate <=> D-Glycerate. D-Glycerate + NAD+ <=> Hydroxypyruvate + NADH + H+ (R01388, EC 1.1.1.29). Catalysed by glycerate dehydrogenase: K756_02900.
Step 4: D-Glycerate <=> 2-Phospho-D-glycerate. Reaction R08572. No gene is listed for this step.
Step 5: 2-Phospho-D-glycerate <=> Phosphoenolpyruvate. 2-Phospho-D-glycerate <=> Phosphoenolpyruvate + H2O (R00658, EC 4.2.1.11). Catalysed by enolase 1/2/3: eno (K756_07520).
Step 6: Phosphoenolpyruvate <=> Oxaloacetate. Reaction R00345 (K756_04740), as in step 1 of module M00168.
Step 7: Oxaloacetate <=> (S)-Malate. Reaction R00342 (K756_02245), as in step 2 of module M00168.
Step 8: (S)-Malate <=> L-Malyl-CoA. Reaction R01256. No gene is listed for this step.
Step 9: L-Malyl-CoA <=> Glyoxylate. Reaction R00473. No gene is listed for this step.
Step 10: Glyoxylate <=> Glycine. Reaction R00588. No gene is listed for this step.

[Ectoine biosynthesis, aspartate => ectoine (module M00033, partly present)]
Step 1: L-Aspartate <=> 4-Phospho-L-aspartate. ATP + L-Aspartate <=> ADP + 4-Phospho-L-aspartate (R00480, EC 2.7.2.4). Catalysed by aspartate kinase: K756_05230; bifunctional aspartokinase / homoserine dehydrogenase 1: thrA (K756_00310).
Step 2: 4-Phospho-L-aspartate <=> L-Aspartate 4-semialdehyde. L-Aspartate 4-semialdehyde + Orthophosphate + NADP+ <=> 4-Phospho-L-aspartate + NADPH + H+ (R02291, EC 1.2.1.11). Catalysed by aspartate-semialdehyde dehydrogenase: K756_02145.
Step 3: L-Aspartate 4-semialdehyde <=> L-2,4-Diaminobutanoate. L-Glutamate + L-Aspartate 4-semialdehyde <=> 2-Oxoglutarate + L-2,4-Diaminobutanoate (R06977, EC 2.6.1.76). Catalysed by diaminobutyrate-2-oxoglutarate transaminase: K756_00185.
Step 4: L-2,4-Diaminobutanoate <=> N(gamma)-Acetyldiaminobutyrate. Reaction R06978. No gene is listed for this step.
Step 5: N(gamma)-Acetyldiaminobutyrate <=> Ectoine. Reaction R06979. No gene is listed for this step.

[Dissimilatory nitrate reduction, nitrate => ammonia (module M00530, partly present)]
Step 1: Nitrate => Nitrite. Nitrite + Acceptor + H2O <=> Nitrate + Reduced acceptor (R00798, EC 1.7.99.-). Catalysed by nitrate reductase (cytochrome): K756_11935; nitrate reductase (cytochrome), electron transfer subunit: K756_11920. Alternatively: 2 Ferrocytochrome + Nitrate <=> 2 Ferricytochrome + Nitrite + H2O (R03071, EC 1.9.6.1). Catalysed by nitrate reductase (cytochrome): K756_11935.
Step 2: Nitrite <=> Ammonia. Ammonia + 2 H2O + 6 Ferricytochrome c <=> Nitrite + 6 Ferrocytochrome c + 6 H+ (R05712, EC 1.7.2.2). Catalysed by nitrite reductase (cytochrome c-552): nrfA (K756_01330).

[Further reactions]
* Acetyl-CoA <=> Malonyl-CoA. ATP + Acetyl-CoA + HCO3- <=> ADP + Orthophosphate + Malonyl-CoA (R00742, EC 6.4.1.2). Catalysed by acetyl-CoA carboxylase, biotin carboxylase subunit: K756_00225; acetyl-CoA carboxylase carboxyl transferase subunit alpha: K756_08550; acetyl-CoA carboxylase carboxyl transferase subunit beta: K756_04430; acetyl-CoA carboxylase biotin carboxyl carrier protein: K756_00220.
* 3-Hydroxypropionyl-CoA <=> Propenoyl-CoA. 3-Hydroxypropionyl-CoA <=> Propenoyl-CoA + H2O (R03045, EC 4.2.1.17). Catalysed by 3-hydroxyacyl-CoA dehydrogenase / enoyl-CoA hydratase / 3-hydroxybutyryl-CoA epimerase: K756_05955.
* Crotonoyl-CoA <=> (S)-3-Hydroxybutanoyl-CoA. (S)-3-Hydroxybutanoyl-CoA <=> Crotonoyl-CoA + H2O (R03026, EC 4.2.1.17). Catalysed by 3-hydroxyacyl-CoA dehydrogenase / enoyl-CoA hydratase / 3-hydroxybutyryl-CoA epimerase: K756_05955.
* (S)-3-Hydroxybutanoyl-CoA <=> Acetoacetyl-CoA. (S)-3-Hydroxybutanoyl-CoA + NAD+ <=> Acetoacetyl-CoA + NADH + H+ (R01975, EC 1.1.1.35). Catalysed by 3-hydroxyacyl-CoA dehydrogenase / enoyl-CoA hydratase / 3-hydroxybutyryl-CoA epimerase: K756_05955.
* Acetoacetyl-CoA <=> Acetyl-CoA. 2 Acetyl-CoA <=> CoA + Acetoacetyl-CoA (R00238, EC 2.3.1.16). Catalysed by acetyl-CoA acyltransferase: K756_05960.
* Oxaloacetate + Acetyl-CoA <=> Citrate. Citrate + CoA <=> Acetyl-CoA + H2O + Oxaloacetate (R00351, EC 2.3.3.1). Catalysed by citrate synthase: K756_07290.
* Isocitrate <=> Oxalosuccinate. Isocitrate + NADP+ <=> Oxalosuccinate + NADPH + H+ (R01899, EC 1.1.1.42). Catalysed by isocitrate dehydrogenase: K756_07300.
* Oxalosuccinate <=> 2-Oxoglutarate. Oxalosuccinate <=> 2-Oxoglutarate + CO2 (R00268, EC 1.1.1.42). Catalysed by isocitrate dehydrogenase: K756_07300.
* 2-Oxoglutarate <=> L-Glutamate. L-Glutamate + NADP+ + H2O <=> 2-Oxoglutarate + Ammonia + NADPH + H+ (R00248, EC 1.4.1.13). Catalysed by glutamate synthase (NADPH) large chain: K756_08450; glutamate synthase (NADPH) small chain: K756_08455.
* (R)-2-Hydroxyglutarate <=> 2-Oxoglutarate (R13036, EC 1.1.-.-). Catalysed by (R)-2-hydroxyglutarate dehydrogenase: K756_07180.
* 5-Carboxy-2-pentenoyl-CoA <=> (3S)-3-Hydroxyadipyl-CoA. 5-Carboxy-2-pentenoyl-CoA + H2O <=> (3S)-3-Hydroxyadipyl-CoA (R06942, EC 4.2.1.17). Catalysed by 3-hydroxyacyl-CoA dehydrogenase / enoyl-CoA hydratase / 3-hydroxybutyryl-CoA epimerase: K756_05955.
* (3S)-3-Hydroxyadipyl-CoA <=> 3-Oxoadipyl-CoA. (3S)-3-Hydroxyadipyl-CoA + NAD+ <=> 3-Oxoadipyl-CoA + NADH + H+ (R06941, EC 1.1.1.35). Catalysed by 3-hydroxyacyl-CoA dehydrogenase / enoyl-CoA hydratase / 3-hydroxybutyryl-CoA epimerase: K756_05955.
* 3-Oxoadipyl-CoA <=> Succinyl-CoA. Succinyl-CoA + Acetyl-CoA <=> CoA + 3-Oxoadipyl-CoA (R00829, EC 2.3.1.16). Catalysed by acetyl-CoA acyltransferase: K756_05960.
* 10-Formyltetrahydrofolate <=> 5,10-Methenyltetrahydrofolate. 5,10-Methenyltetrahydrofolate + H2O <=> 10-Formyltetrahydrofolate + H+ (R01655, EC 3.5.4.9). Catalysed by methylenetetrahydrofolate dehydrogenase (NADP+) / methenyltetrahydrofolate cyclohydrolase: K756_01005.
* 5,10-Methenyltetrahydrofolate <=> 5,10-Methylenetetrahydrofolate. 5,10-Methylenetetrahydrofolate + NADP+ <=> 5,10-Methenyltetrahydrofolate + NADPH (R01220, EC 1.5.1.5). Catalysed by methylenetetrahydrofolate dehydrogenase (NADP+) / methenyltetrahydrofolate cyclohydrolase: K756_01005.
* 5,10-Methylenetetrahydrofolate <=> 5-Methyltetrahydrofolate. 5-Methyltetrahydrofolate + NAD+ <=> 5,10-Methylenetetrahydrofolate + NADH + H+ (R07168, EC 1.5.1.54). Catalysed by methylenetetrahydrofolate reductase (NADH): K756_07305.
* (2R)-3-Sulfolactate <=> 3-Sulfopyruvate. (2R)-3-Sulfolactate + NAD+ <=> 3-Sulfopyruvate + NADH + H+ (R07136, EC 1.1.1.37). Catalysed by malate dehydrogenase: K756_02245.
* 3-Oxopropanoate <=> Acetyl-CoA. 3-Oxopropanoate + CoA + NAD+ <=> Acetyl-CoA + CO2 + NADH + H+ (R00705, EC 1.2.1.18, 1.2.1.27). Catalysed by malonate-semialdehyde dehydrogenase (acetylating) / methylmalonate-semialdehyde dehydrogenase: K756_10545.
* 3-Oxopropanoate <=> Acetyl-CoA. 3-Oxopropanoate + CoA + NADP+ <=> Acetyl-CoA + CO2 + NADPH + H+ (R00706, EC 1.2.1.18). Catalysed by malonate-semialdehyde dehydrogenase (acetylating) / methylmalonate-semialdehyde dehydrogenase: K756_10545.
* D-Fructose 6-phosphate <=> D-Fructose 1,6-bisphosphate. ATP + D-Fructose 6-phosphate <=> ADP + D-Fructose 1,6-bisphosphate (R00756, EC 2.7.1.11). Catalysed by 6-phosphofructokinase 1: K756_07770.
* Oxaloacetate <=> Phosphoenolpyruvate. ATP + Oxaloacetate <=> ADP + Phosphoenolpyruvate + CO2 (R00341, EC 4.1.1.49). Catalysed by phosphoenolpyruvate carboxykinase (ATP): K756_03105.
* (S)-Malate <=> Pyruvate + CO2. (S)-Malate + NADP+ <=> Pyruvate + CO2 + NADPH + H+ (R00216, EC 1.1.1.40). Catalysed by malate dehydrogenase (oxaloacetate-decarboxylating)(NADP+): K756_07835.
* (Z)-But-2-ene-1,2,3-tricarboxylate <=> (2S,3R)-3-Hydroxybutane-1,2,3-tricarboxylate. (2S,3R)-3-Hydroxybutane-1,2,3-tricarboxylate <=> (Z)-But-2-ene-1,2,3-tricarboxylate + H2O (R04425, EC 4.2.1.99). Catalysed by aconitate hydratase 2 / 2-methylisocitrate dehydratase: K756_07295.
* Glycolate <=> Glyoxylate. Glycolate + NAD+ <=> Glyoxylate + NADH + H+ (R00717, EC 1.1.1.29). Catalysed by glycerate dehydrogenase: K756_02900.
* Pyruvate <=> Phosphoenolpyruvate. ATP + Pyruvate <=> ADP + Phosphoenolpyruvate (R00200, EC 2.7.1.40). Catalysed by pyruvate kinase: K756_07800.
* Pyruvate <=> Acetyl-CoA. Pyruvate + CoA + NAD+ <=> Acetyl-CoA + CO2 + NADH + H+ (R00209, EC 1.2.1.104). Catalysed by pyruvate dehydrogenase E1 component: aceE (K756_03430); dihydrolipoyl dehydrogenase: K756_03440; pyruvate dehydrogenase E2 component (dihydrolipoyllysine-residue acetyltransferase): K756_03435.
* Pyruvate <=> Acetyl-CoA. Acetyl-CoA + Formate <=> CoA + Pyruvate (R00212, EC 2.3.1.54). Catalysed by formate C-acetyltransferase: K756_06295.
* L-Glutamate <=> L-Glutamine. 2 L-Glutamate + NADP+ <=> L-Glutamine + 2-Oxoglutarate + NADPH + H+ (R00114, EC 1.4.1.13). Catalysed by glutamate synthase (NADPH) large chain: K756_08450; glutamate synthase (NADPH) small chain: K756_08455.
* 2-Oxoglutarate <=> Succinyl-CoA. 2-Oxoglutarate + CoA + NAD+ <=> Succinyl-CoA + CO2 + NADH + H+ (R08549, EC 1.2.1.105). Catalysed by 2-oxoglutarate dehydrogenase E1 component: sucA (K756_05840); dihydrolipoyl dehydrogenase: K756_03440; 2-oxoglutarate dehydrogenase E2 component (dihydrolipoamide succinyltransferase): K756_05845.
* L-Glutamyl-tRNA(Glu) <=> (S)-4-Amino-5-oxopentanoate. L-Glutamyl-tRNA(Glu) + NADPH + H+ <=> (S)-4-Amino-5-oxopentanoate + tRNA(Glu) + NADP+ (R04109, EC 1.2.1.70). Catalysed by glutamyl-tRNA reductase: hemA (K756_03010).
* (S)-4-Amino-5-oxopentanoate <=> 5-Aminolevulinate. 5-Aminolevulinate <=> (S)-4-Amino-5-oxopentanoate (R02272, EC 5.4.3.8). Catalysed by glutamate-1-semialdehyde 2,1-aminomutase: K756_11790.
* 5-Aminolevulinate <=> Porphobilinogen. 2 5-Aminolevulinate <=> Porphobilinogen + 2 H2O (R00036, EC 4.2.1.24). Catalysed by porphobilinogen synthase: K756_00780.
* Porphobilinogen <=> Hydroxymethylbilane. 4 Porphobilinogen + H2O <=> Hydroxymethylbilane + 4 Ammonia (R00084, EC 2.5.1.61). Catalysed by hydroxymethylbilane synthase: K756_02350.
* Hydroxymethylbilane <=> Uroporphyrinogen III. Hydroxymethylbilane <=> Uroporphyrinogen III + H2O (R03165, EC 4.2.1.75). Catalysed by uroporphyrinogen-III synthase: K756_02345.
* Uroporphyrinogen III <=> Precorrin 2. 2 S-Adenosyl-L-methionine + Uroporphyrinogen III <=> 2 S-Adenosyl-L-homocysteine + Precorrin 2 (R03194, EC 2.1.1.107). Catalysed by uroporphyrin-III C-methyltransferase: K756_02340.
* 3-Phospho-D-glycerate <=> 3-Phosphonooxypyruvate. 3-Phospho-D-glycerate + NAD+ <=> 3-Phosphonooxypyruvate + NADH + H+ (R01513, EC 1.1.1.95). Catalysed by D-3-phosphoglycerate dehydrogenase / 2-oxoglutarate reductase: K756_01565.
* D-Ribose 5-phosphate <=> 5-Phospho-alpha-D-ribose 1-diphosphate. ATP + D-Ribose 5-phosphate <=> AMP + 5-Phospho-alpha-D-ribose 1-diphosphate (R01049, EC 2.7.6.1). Catalysed by ribose-phosphate pyrophosphokinase: K756_08805.
* Glutaconyl-1-CoA <=> Crotonoyl-CoA. Glutaconyl-1-CoA <=> Crotonoyl-CoA + CO2 (R03028, EC 1.3.8.6, 7.2.4.5). Catalysed by carboxybiotin decarboxylase: K756_01235.
* L-Serine <=> O-Acetyl-L-serine. L-Serine + Acetyl-CoA <=> O-Acetyl-L-serine + CoA (R00586, EC 2.3.1.30). Catalysed by serine O-acetyltransferase: cysE (K756_10715).
* Hydrogen sulfide + O-Acetyl-L-serine <=> Acetate + L-Cysteine. O-Acetyl-L-serine + Hydrogen sulfide <=> L-Cysteine + Acetate (R00897, EC 2.5.1.47). Catalysed by cysteine synthase: K756_08380.
* L-Serine <=> 5,10-Methylenetetrahydromethanopterin. L-Serine + 5,6,7,8-Tetrahydromethanopterin <=> 5,10-Methylenetetrahydromethanopterin + Glycine + H2O (R09099, EC 2.1.2.1). Catalysed by glycine hydroxymethyltransferase: glyA.
* 2-Phospho-D-glycerate <=> 3-Phospho-D-glycerate (R01518, EC 5.4.2.11). Catalysed by 2,3-bisphosphoglycerate-dependent phosphoglycerate mutase: gpmA (K756_02195).
* alpha-D-Glucose 6-phosphate <=> beta-D-Fructose 6-phosphate (R02740, EC 5.3.1.9). Catalysed by glucose-6-phosphate isomerase: pgi.
* 4-Hydroxybenzoate <=> Phenol. 4-Hydroxybenzoate <=> Phenol + CO2 (R01238, EC 4.1.1.61). Catalysed by flavin prenyltransferase: K756_04965.
* Formate <=> CO2. Formate + NAD+ <=> H+ + CO2 + NADH (R00519, EC 1.17.1.9). Catalysed by formate dehydrogenase major subunit: K756_05140, K756_05145; formate dehydrogenase iron-sulfur subunit: K756_05135; formate dehydrogenase subunit gamma: K756_05130.
* L-Aspartate 4-semialdehyde <=> (2S,4S)-4-Hydroxy-2,3,4,5-tetrahydrodipicolinate. L-Aspartate 4-semialdehyde + Pyruvate <=> (2S,4S)-4-Hydroxy-2,3,4,5-tetrahydrodipicolinate + H2O (R10147, EC 4.3.3.7). Catalysed by 4-hydroxy-tetrahydrodipicolinate synthase: K756_05175.
* L-2,4-Diaminobutanoate <=> 1,3-Diaminopropane. L-2,4-Diaminobutanoate <=> 1,3-Diaminopropane + CO2 (R07650, EC 4.1.1.86). Catalysed by L-2,4-diaminobutyrate decarboxylase: K756_00180.
* 3-Hydroxypimeloyl-CoA <=> 3-Oxopimeloyl-CoA. 3-Hydroxypimeloyl-CoA + NAD+ <=> 3-Oxopimeloyl-CoA + NADH + H+ (R05305, EC 1.1.1.35). Catalysed by 3-hydroxyacyl-CoA dehydrogenase / enoyl-CoA hydratase / 3-hydroxybutyryl-CoA epimerase: K756_05955.
* 3-Oxopimeloyl-CoA <=> Glutaryl-CoA. 3-Oxopimeloyl-CoA + CoA <=> Glutaryl-CoA + Acetyl-CoA (R05586, EC 2.3.1.16). Catalysed by acetyl-CoA acyltransferase: K756_05960.
* Ammonia <=> L-Glutamine. ATP + L-Glutamate + Ammonia <=> ADP + Orthophosphate + L-Glutamine (R00253, EC 6.3.1.2). Catalysed by glutamine synthetase: K756_11115.
* 3'-Phosphoadenylyl sulfate <=> Adenylyl sulfate. 3'-Phosphoadenylyl sulfate + H2O <=> Adenylyl sulfate + Orthophosphate (R00508, EC 3.1.3.7). Catalysed by 3'(2'), 5'-bisphosphate nucleotidase: K756_02460.
* Thiosulfate <=> Sulfite. Thiosulfate + Cyanide ion <=> Sulfite + Thiocyanate (R01931, EC 2.8.1.1). Catalysed by thiosulfate sulfurtransferase: K756_08295.
* D-Glucose 1-phosphate <=> UDP-glucose. UTP + D-Glucose 1-phosphate <=> Diphosphate + UDP-glucose (R00289, EC 2.7.7.9). Catalysed by UTP--glucose-1-phosphate uridylyltransferase: K756_03600.
* O-Phospho-L-serine <=> L-Serine. O-Phospho-L-serine + H2O <=> L-Serine + Orthophosphate (R00582, EC 3.1.3.3). Catalysed by phosphoserine phosphatase: K756_01305.
* (R)-Lactate <=> Pyruvate. (R)-Lactate + NAD+ <=> Pyruvate + NADH + H+ (R00704, EC 1.1.1.28). Catalysed by D-lactate dehydrogenase: K756_08105.
* D-Fructose 1-phosphate <=> Glycerone phosphate. D-Fructose 1-phosphate <=> Glycerone phosphate + D-Glyceraldehyde (R02568, EC 4.1.2.13). Catalysed by fructose-bisphosphate aldolase, class II: K756_08030.
* alpha-D-Glucose <=> beta-D-Glucose (R01602, EC 5.1.3.3). Catalysed by aldose 1-epimerase: K756_11385.
* myo-Inositol <=> 2,4,6/3,5-Pentahydroxycyclohexanone. myo-Inositol + NAD+ <=> 2,4,6/3,5-Pentahydroxycyclohexanone + NADH + H+ (R01183, EC 1.1.1.18). Catalysed by myo-inositol 2-dehydrogenase / D-chiro-inositol 1-dehydrogenase: K756_10580.
* 2,4,6/3,5-Pentahydroxycyclohexanone <=> 3D-3,5/4-Trihydroxycyclohexane-1,2-dione. 2,4,6/3,5-Pentahydroxycyclohexanone <=> 3D-3,5/4-Trihydroxycyclohexane-1,2-dione + H2O (R02782, EC 4.2.1.44). Catalysed by inosose dehydratase: K756_10585.
* 3D-3,5/4-Trihydroxycyclohexane-1,2-dione <=> 5-Deoxy-D-glucuronate. 3D-3,5/4-Trihydroxycyclohexane-1,2-dione + H2O <=> 5-Deoxy-D-glucuronate (R08603, EC 3.7.1.22). Catalysed by 3D-(3,5/4)-trihydroxycyclohexane-1,2-dione acylhydrolase (decyclizing): K756_10590.
* 5-Deoxy-D-glucuronate <=> 2-Deoxy-5-keto-D-gluconic acid (R08503, EC 5.3.1.30). Catalysed by 5-deoxy-glucuronate isomerase: K756_10540.
* 2-Deoxy-5-keto-D-gluconic acid <=> 2-Deoxy-5-keto-D-gluconic acid 6-phosphate. 2-Deoxy-5-keto-D-gluconic acid + ATP <=> 2-Deoxy-5-keto-D-gluconic acid 6-phosphate + ADP (R05661, EC 2.7.1.92). Catalysed by 5-dehydro-2-deoxygluconokinase: K756_10595.
* L-Homoserine <=> O-Phospho-L-homoserine. ATP + L-Homoserine <=> ADP + O-Phospho-L-homoserine (R01771, EC 2.7.1.39). Catalysed by homoserine kinase: K756_00305.
* O-Phospho-L-homoserine <=> L-Threonine. O-Phospho-L-homoserine + H2O <=> L-Threonine + Orthophosphate (R01466, EC 4.2.3.1). Catalysed by threonine synthase: K756_08590.
* L-Homoserine <=> L-Aspartate 4-semialdehyde. L-Homoserine + NAD+ <=> L-Aspartate 4-semialdehyde + NADH + H+ (R01773, EC 1.1.1.3). Catalysed by bifunctional aspartokinase / homoserine dehydrogenase 1: thrA.
* L-Homoserine <=> L-Aspartate 4-semialdehyde. L-Homoserine + NADP+ <=> L-Aspartate 4-semialdehyde + NADPH + H+ (R01775, EC 1.1.1.3). Catalysed by bifunctional aspartokinase / homoserine dehydrogenase 1: thrA.
* L-Homoserine <=> O-Succinyl-L-homoserine. Succinyl-CoA + L-Homoserine <=> CoA + O-Succinyl-L-homoserine (R01777, EC 2.3.1.46). Catalysed by homoserine O-acetyltransferase/O-succinyltransferase: metX (K756_06410).
* N-Succinyl-LL-2,6-diaminoheptanedioate <=> LL-2,6-Diaminoheptanedioate. N-Succinyl-LL-2,6-diaminoheptanedioate + H2O <=> Succinate + LL-2,6-Diaminoheptanedioate (R02734, EC 3.5.1.18). Catalysed by succinyl-diaminopimelate desuccinylase: K756_09920.
* LL-2,6-Diaminoheptanedioate <=> meso-2,6-Diaminoheptanedioate (R02735, EC 5.1.1.7). Catalysed by diaminopimelate epimerase: dapF (K756_08635).
* meso-2,6-Diaminoheptanedioate <=> L-Lysine. meso-2,6-Diaminoheptanedioate <=> L-Lysine + CO2 (R00451, EC 4.1.1.20). Catalysed by diaminopimelate decarboxylase: K756_10930.
* L-Fucose <=> L-Fuculose (R03163, EC 5.3.1.25, 5.3.1.3). Catalysed by L-fucose/D-arabinose isomerase: fucI (K756_10620).
* L-Fuculose <=> L-Fuculose 1-phosphate. ATP + L-Fuculose <=> ADP + L-Fuculose 1-phosphate (R03241, EC 2.7.1.51). Catalysed by L-fuculokinase: K756_10615.
* L-Fuculose 1-phosphate <=> (S)-Lactaldehyde + Glycerone phosphate. L-Fuculose 1-phosphate <=> Glycerone phosphate + (S)-Lactaldehyde (R02262, EC 4.1.2.17). Catalysed by L-fuculose-phosphate aldolase: K756_10605.
* 7-Methyl-3-oxo-6-octenoyl-CoA <=> 5-Methylhex-4-enoyl-CoA + Acetyl-CoA. 7-Methyl-3-oxo-6-octenoyl-CoA + CoA <=> 5-Methylhex-4-enoyl-CoA + Acetyl-CoA (R08091, EC 2.3.1.16). Catalysed by acetyl-CoA acyltransferase: K756_05960.
* (2E)-5-Methylhexa-2,4-dienoyl-CoA <=> 3-Hydroxy-5-methylhex-4-enoyl-CoA. (2E)-5-Methylhexa-2,4-dienoyl-CoA + H2O <=> 3-Hydroxy-5-methylhex-4-enoyl-CoA (R08093, EC 4.2.1.17). Catalysed by 3-hydroxyacyl-CoA dehydrogenase / enoyl-CoA hydratase / 3-hydroxybutyryl-CoA epimerase: K756_05955.
* 3-Hydroxy-5-methylhex-4-enoyl-CoA <=> 5-Methyl-3-oxo-4-hexenoyl-CoA. 3-Hydroxy-5-methylhex-4-enoyl-CoA + NAD+ <=> 5-Methyl-3-oxo-4-hexenoyl-CoA + NADH + H+ (R08094, EC 1.1.1.35). Catalysed by 3-hydroxyacyl-CoA dehydrogenase / enoyl-CoA hydratase / 3-hydroxybutyryl-CoA epimerase: K756_05955.
* 5-Methyl-3-oxo-4-hexenoyl-CoA <=> 3-Methylcrotonyl-CoA. 5-Methyl-3-oxo-4-hexenoyl-CoA + CoA <=> 3-Methylcrotonyl-CoA + Acetyl-CoA (R08095, EC 2.3.1.16). Catalysed by acetyl-CoA acyltransferase: K756_05960.
* O-Phospho-L-serine <=> 3-Phosphonooxypyruvate. O-Phospho-L-serine + 2-Oxoglutarate <=> 3-Phosphonooxypyruvate + L-Glutamate (R04173, EC 2.6.1.52). Catalysed by phosphoserine aminotransferase: K756_04800.
* 2,3,4,5-Tetrahydrodipicolinate <=> (2S,4S)-4-Hydroxy-2,3,4,5-tetrahydrodipicolinate. 2,3,4,5-Tetrahydrodipicolinate + NAD+ + H2O <=> (2S,4S)-4-Hydroxy-2,3,4,5-tetrahydrodipicolinate + NADH + H+ (R04198, EC 1.17.1.8). Catalysed by 4-hydroxy-tetrahydrodipicolinate reductase: K756_07310.
* 2,3,4,5-Tetrahydrodipicolinate <=> (2S,4S)-4-Hydroxy-2,3,4,5-tetrahydrodipicolinate. 2,3,4,5-Tetrahydrodipicolinate + NADP+ + H2O <=> (2S,4S)-4-Hydroxy-2,3,4,5-tetrahydrodipicolinate + NADPH + H+ (R04199, EC 1.17.1.8). Catalysed by 4-hydroxy-tetrahydrodipicolinate reductase: K756_07310.
* 2,3,4,5-Tetrahydrodipicolinate <=> N-Succinyl-2-L-amino-6-oxoheptanedioate. Succinyl-CoA + 2,3,4,5-Tetrahydrodipicolinate + H2O <=> CoA + N-Succinyl-2-L-amino-6-oxoheptanedioate (R04365, EC 2.3.1.117). Catalysed by 2,3,4,5-tetrahydropyridine-2,6-dicarboxylate N-succinyltransferase: K756_00205.
* Benzoylacetyl-CoA <=> Benzoyl-CoA. Benzoylacetyl-CoA + CoA <=> Benzoyl-CoA + Acetyl-CoA (R05506, EC 2.3.1.16). Catalysed by acetyl-CoA acyltransferase: K756_05960.
* 1D-chiro-Inositol <=> 1-Keto-D-chiro-inositol. 1D-chiro-Inositol + NAD+ <=> 1-Keto-D-chiro-inositol + NADH + H+ (R09951, EC 1.1.1.369). Catalysed by myo-inositol 2-dehydrogenase / D-chiro-inositol 1-dehydrogenase: K756_10580.
* 3,24-Dioxocholest-4-en-26-oyl-CoA <=> 3-Oxochol-4-en-24-oyl-CoA. 3,24-Dioxocholest-4-en-26-oyl-CoA + CoA <=> 3-Oxochol-4-en-24-oyl-CoA + Propanoyl-CoA (R13467, EC 2.3.1.16). Catalysed by acetyl-CoA acyltransferase: K756_05960.
* 3,22-Dioxochol-4-en-24-oyl-CoA <=> 3-Oxopregnene-20-carboxyl-CoA. 3,22-Dioxochol-4-en-24-oyl-CoA + CoA <=> 3-Oxopregnene-20-carboxyl-CoA + Acetyl-CoA (R13471, EC 2.3.1.16). Catalysed by acetyl-CoA acyltransferase: K756_05960.
* 3-[(3aS,4S,5R,7aS)-5-Hydroxy-7a-methyl-1-oxooctahydro-1H-inden-4-yl]-3-oxopropanoyl-CoA <=> (3aS,4S,5R,7aS)-5-Hydroxy-7a-methyl-1-oxooctahydro-1H-indene-4-carboxyl-CoA + Acetyl-CoA. 3-[(3aS,4S,5R,7aS)-5-Hydroxy-7a-methyl-1-oxooctahydro-1H-inden-4-yl]-3-oxopropanoyl-CoA + CoA <=> (3aS,4S,5R,7aS)-5-Hydroxy-7a-methyl-1-oxooctahydro-1H-indene-4-carboxyl-CoA + Acetyl-CoA (R13479, EC 2.3.1.16). Catalysed by acetyl-CoA acyltransferase: K756_05960.
* 9-Carboxy-6-methyl-3,7-dioxononanoyl-CoA <=> 7-Carboxy-4-methyl-5-oxoheptanoyl-CoA. 9-Carboxy-6-methyl-3,7-dioxononanoyl-CoA + CoA <=> 7-Carboxy-4-methyl-5-oxoheptanoyl-CoA + Acetyl-CoA (R13483, EC 2.3.1.16). Catalysed by acetyl-CoA acyltransferase: K756_05960.

[Other genes on the map]
* K756_10610: fucose operon FucU protein [K02431; EC 5.1.3.29]
* K756_06820: ferredoxin, 2Fe-2S type, ISC system [K04755]

[Modules complete in this genome]
* Pentose phosphate pathway (Pentose phosphate cycle) (M00004)
* Pentose phosphate pathway, oxidative phase, glucose-6P => ribulose-5P (M00006)
* Pentose phosphate pathway, non-oxidative phase, fructose-6P => ribose-5P (M00007)
* Phosphate acetyltransferase-acetate kinase pathway, acetyl-CoA => acetate (M00579)
* CAM (Crassulacean acid metabolism), dark (M00168)

[Related pathways]
* Glycolysis / Gluconeogenesis; Citrate cycle (TCA cycle); Pentose phosphate pathway; Fructose and mannose metabolism; Purine metabolism; Glycine, serine and threonine metabolism; Lysine biosynthesis; Lysine degradation; Tyrosine metabolism; Phenylalanine metabolism; Benzoate degradation; Inositol phosphate metabolism; Pyruvate metabolism; Glyoxylate and dicarboxylate metabolism; Methane metabolism; Vitamin B6 metabolism; Nicotinate and nicotinamide metabolism; Pinene, camphor and geraniol degradation; Nitrogen metabolism; Sulfur metabolism; Caprolactam degradation
